AGORA2 Escherichia coli O26 H11 str CVM10030: Pentose and glucuronate interconversions
Organism: Escherichia coli O26 H11 str CVM10030
16 reactions and 16 genes.

- D-ribulose 5-phosphate(2-) <-> D-Arabinose 5-phosphate in the cytosol. arabinose-5-phosphate isomerase (EC 5.3.1.13), encoded by BC46_RS16380 or BC46_RS26235.
- D-Altronate -> 2-Dehydro-3-deoxy-D-gluconate + H2O in the cytosol. altronate hydrolase (EC 4.2.1.7), encoded by BC46_RS26770.
- 2-Dehydro-3-deoxy-D-gluconate + ATP -> 2-Dehydro-3-deoxy-D-gluconate 6-phosphate + ADP + H+ in the cytosol. 2-dehydro-3-deoxygluconokinase (EC 2.7.1.178, 2.7.1.45), encoded by BC46_RS04075.
- L-arabinose <-> L-Ribulose in the cytosol. L-arabinose isomerase (EC 5.3.1.4), encoded by BC46_RS18845.
- D-glucuronate <-> D-Fructuronate in the cytosol. glucuronate isomerase (D-glucuronate) (EC 5.3.1.12), encoded by BC46_RS26765.
- D-Mannonate + NAD+ <-> D-Fructuronate + H+ + NADH in the cytosol. Mannonate oxidoreductase (EC 1.1.1.57), encoded by BC46_RS18090.
- D-Galacturonate <-> D-Tagaturonate in the cytosol. glucuronate isomerase (D-galacturonate) (EC 5.3.1.12), encoded by BC46_RS26765.
- D-Altronate + NAD+ <-> H+ + NADH + D-Tagaturonate in the cytosol. tagaturonate reductase (EC 1.1.1.58), encoded by BC46_RS11365.
- 3-keto-L-gulonate-6-phosphate + H+ -> CO2 + L-Xylulose 5-phosphate in the cytosol. 3-keto-L-gulonate 6-phosphate decarboxylase (EC 4.1.1.85), encoded by BC46_RS19890.
- L-Ribulose 5-phosphate <-> L-Xylulose 5-phosphate in the cytosol. L-ribulose-5-phosphate 3-epimerase (EC 5.1.3.22, 5.-.-.-), encoded by 1165952.3.1527_37.peg or 1165952.3.2770_38.peg.
- D-Mannonate -> 2-Dehydro-3-deoxy-D-gluconate + H2O in the cytosol. D-mannonate hydrolyase (EC 4.2.1.8), encoded by BC46_RS18085.
- L-Ribulose 5-phosphate <-> D-xylulose 5-phosphate(2-) in the cytosol. L-ribulose-phosphate 4-epimerase (EC 5.1.3.4), encoded by BC46_RS18840.
- ATP + L-xylulose <-> ADP + H+ + L-Xylulose 1-phosphate in the cytosol. Rhamnulokinase (EC 2.7.1.5), encoded by BC46_RS12510.
- aldehydo-D-xylose <-> D-xylulose in the cytosol. xylose isomerase (EC 5.3.1.5), encoded by BC46_RS10865.
- 3-dehydro-L-gulonate + NADP+ <-> (4R,5S)-4,5,6-trihydroxy-2,3-dioxohexanoate + H+ + NADPH in the cytosol. 3-Dehydro-L-gulonate:NAD+ 2-oxidoreductase (EC 1.1.1.130), encoded by BC46_RS10920.
- (4R,5S)-4,5,6-trihydroxy-2,3-dioxohexanoate + H+ + NADH -> 3-dehydro-L-gulonate + NAD+ in the cytosol. 2,3 dioxo-L-gulonate reductase (EC 1.1.1.-), encoded by BC46_RS10920.